UDP-N-acetylmuramoyl-pentapeptide biosynthesis III (meso-diaminopimelate containing) in an organism or community that the file does not name
Subsystem of filtered-Reactions.tbl (DriesClose/Validation-PaRMMoSaHN), a genome-scale metabolic model of an organism or community that the file does not name. It holds 6 reactions and 6 genes.

1. Phosphoenolpyruvate:UDP-N-acetyl-D-glucosamine 1-carboxyvinyl-transferase (rxn00461_c0), EC 2.5.1.7
   Phosphoenolpyruvate + UDP-N-acetylglucosamine -> Phosphate + UDP-N-acetylglucosamine enolpyruvate  (cytosol)
   Genes: KMAKEL_07950 or KMAKEL_12935

2. UDP-N-acetylmuramate:NADP+ oxidoreductase (rxn02284_c0), EC 1.3.1.98, 1.1.1.158
   H+ + NADH + UDP-N-acetylglucosamine enolpyruvate -> NAD + UDP-MurNAc  (cytosol)
   Genes: KMAKEL_14550

3. UDP-N-acetylmuramate:L-alanine ligase (ADP-forming) (rxn02286_c0), EC 6.3.2.8
   ATP + L-Alanine + UDP-MurNAc -> H+ + ADP + Phosphate + UDP-N-acetylmuramoyl-L-alanine  (cytosol)
   Genes: KMAKEL_06425

4. UDP-N-acetylmuramate:NADP+ oxidoreductase (rxn02285_c0), EC 1.3.1.98, 1.1.1.158
   H+ + NADPH + UDP-N-acetylglucosamine enolpyruvate -> NADP + UDP-MurNAc  (cytosol)
   Genes: KMAKEL_14550

5. D-AlanineD-Alanine ligase (ADP-forming) (rxn00851_c0), EC 6.3.2.4
   ATP + 2 D-Alanine -> H+ + ADP + Phosphate + Ala-Ala  (cytosol)
   Genes: KMAKEL_11515

6. UDP-N-acetylmuramoyl-L-alanyl-D-glutamate:(L)-meso-2,6-diaminoheptanedioate gamma-ligase (ADP-forming) (rxn02011_c0), EC 6.3.2.13
   ATP + meso-2,6-Diaminopimelate + UDP-N-acetylmuramoyl-L-alanyl-D-glutamate -> H+ + ADP + Phosphate + UDP-N-acetylmuramoyl-L-alanyl-D-gamma-glutamyl-meso-2-6-diaminopimelate  (cytosol)
   Genes: KMAKEL_12770

Genes: KMAKEL_07950, KMAKEL_12935, KMAKEL_11515, KMAKEL_12770, KMAKEL_14550, KMAKEL_06425